Fatty Acid Metabolism in an organism or community that the file does not name
Subsystem of SRR9275468.asm1 (Gibbons-Lab/2021_microbiome_course_data), a genome-scale metabolic model of an organism or community that the file does not name. It holds 32 reactions and 11 genes.
The model file names no subsystems; reactions are grouped by the subsystem or pathway that their identifiers have in BiGG, VMH, KEGG or MetaCyc, so a group may be only a fragment of its pathway.

- H2O + Linoleic coenzyme A → CoA + H+ + Linoleic acid (all cis C18:2) n-6 in the cytosol. Linoleoyl-CoA hydrolase (18:2(9Z,12Z)) (EC 3.1.2.2), no gene assigned. Rhea 40143, 40144; KEGG R08177; MetaNetX MNXR99136.
- ATP + CoA + Tetradecenoate (n-C14:1) → AMP + Diphosphate + Tetradecenoyl-CoA (n-C14:1CoA) in the cytosol. Fatty acid  CoA ligase  tetradecenoate (EC 6.2.1.3), encoded by k79_142_6 or k79_227_24 or k79_237_3 or k79_384_13 or k79_41_43. MetaNetX MNXR99148.
- ATP + CoA + Hexanoate (n-C6:0) → AMP + Hexanoyl-CoA (n-C6:0CoA) + Diphosphate in the cytosol. Fatty acid  CoA ligase  hexanoate, encoded by k79_227_24.
- ATP [cytosol] + CoA [cytosol] + H+ [periplasm] + Heptanoate [periplasm] → AMP [cytosol] + H+ [cytosol] + Heptanoyl-COA [cytosol] + Diphosphate [cytosol]. Fatty acid  CoA ligase  heptanoate transport via vectoral Co A coupling, encoded by k79_227_24 or k79_382_28.
- FAD + Heptanoyl-COA + 2 H+ ⇌ FADH2 + Hep 2 enoyl CoA in the cytosol. Acyl CoA dehydrogenase  heptanoyl CoA, no gene assigned.
- H2O + Heptanoyl-COA → CoA + H+ + Heptanoate in the cytosol. Fatty acid CoA thioesterase  heptanoate, no gene assigned.
- ATP + CoA + Heptanoate → AMP + Heptanoyl-COA + Diphosphate in the cytosol. Acyl-CoA synthetase (7:0), encoded by k79_227_24 or k79_41_43.
- ATP [cytosol] + CoA [cytosol] + H+ [periplasm] + 5 phenylvaleric acid [periplasm] → AMP [cytosol] + H+ [cytosol] + Diphosphate [cytosol] + Phenyl Pentanoyl CoA Phe C50CoA [cytosol]. Fatty acid  CoA ligase  Phenyl pentanoate transport via vectoral Co A coupling, encoded by k79_227_24 or k79_382_28.
- FAD + Phenyl Pentanoyl CoA Phe C50CoA + 2 H+ ⇌ FADH2 + Phenyl pent 2 enoyl CoA in the cytosol. Acyl CoA dehydrogenase  Phenylpentanoyl CoA, no gene assigned.
- ATP [cytosol] + CoA [cytosol] + H+ [periplasm] + 6 Phenylhexanoic acid [periplasm] → AMP [cytosol] + H+ [cytosol] + Phenyl Hexanoyl CoA Phe C160CoA [cytosol] + Diphosphate [cytosol]. Fatty acid  CoA ligase  Phenyl hexanoate transport via vectoral Co A coupling, encoded by k79_227_24 or k79_382_28.
- FAD + Phenyl Hexanoyl CoA Phe C160CoA + 2 H+ ⇌ FADH2 + Phenyl hexa 2 enoyl CoA in the cytosol. Acyl CoA dehydrogenase  Phenylhexanoyl CoA, no gene assigned.
- ATP [cytosol] + CoA [cytosol] + H+ [periplasm] + 7 Phenylheptanoic acid [periplasm] → AMP [cytosol] + H+ [cytosol] + Phenyl Heptanoyl CoA Phe C70CoA [cytosol] + Diphosphate [cytosol]. Fatty acid  CoA ligase  Phenyl heptanoate transport via vectoral Co A coupling, encoded by k79_227_24 or k79_382_28.
- FAD + Phenyl Heptanoyl CoA Phe C70CoA + 2 H+ ⇌ FADH2 + Phenyl hepta 2 enoyl CoA in the cytosol. Acyl CoA dehydrogenase  Phenylheptanoyl CoA, no gene assigned.
- ATP [cytosol] + CoA [cytosol] + H+ [periplasm] + 8 Phenyloctanoic acid [periplasm] → AMP [cytosol] + H+ [cytosol] + Phenyl Octanoyl CoA Phe C80CoA [cytosol] + Diphosphate [cytosol]. Fatty acid  CoA ligase  Phenyl octanoate transport via vectoral Co A coupling, encoded by k79_227_24 or k79_382_28.
- FAD + Phenyl Octanoyl CoA Phe C80CoA + 2 H+ ⇌ FADH2 + Phenyl octa 2 enoyl CoA in the cytosol. Acyl CoA dehydrogenase  Phenyloctanoyl CoA, no gene assigned.
- H2O + Vaccenyl coenzyme A → CoA + H+ + Vaccenic acid in the cytosol. Palmitoyl Coenzyme A Hydrolase, no gene assigned.
- H+ + Malonyl CoA → Acetyl-CoA + CO2 in the cytosol. Malonyl-CoA Decarboxylase cytoplasmic (EC 4.1.1.9), encoded by k79_225_28 and k79_377_33 and k79_377_34. Rhea 18781, 18782; KEGG R00233; MetaNetX MNXR101412.
- Acetyl-CoA + 8 H+ + 3 Malonyl CoA + 6 NADPH → 3 CO2 + 4 CoA + 2 H2O + 6 NADP+ + Octanoate (n-C8:0) in the cytosol. Fatty acid synthase  n C80   lumped reaction (EC 2.3.1.85), encoded by k79_317_33. MetaNetX MNXR99416.
- 3 H+ + Malonyl CoA + 2 NADPH + Octanoate (n-C8:0) → CO2 + CoA + Decanoate (n-C10:0) + H2O + 2 NADP+ in the cytosol. Fatty acid synthase  n C100 (EC 2.3.1.85), encoded by k79_317_33. MetaNetX MNXR99382.
- Decanoate (n-C10:0) + 3 H+ + Malonyl CoA + 2 NADPH → CO2 + CoA + Dodecanoate (n-C12:0) + H2O + 2 NADP+ in the cytosol. Fatty acid synthase  n C120 (EC 2.3.1.85), encoded by k79_317_33. MetaNetX MNXR99386.
- Dodecanoate (n-C12:0) + 3 H+ + Malonyl CoA + 2 NADPH → CO2 + CoA + H2O + 2 NADP+ + Tetradecanoate (n-C14:0) in the cytosol. Fatty acid synthase  n C140 (EC 2.3.1.85), encoded by k79_317_33 or k79_339_41. MetaNetX MNXR99390.
- 3 H+ + Malonyl CoA + 2 NADPH + Tetradecanoate (n-C14:0) → CO2 + CoA + H2O + Hexadecanoate (n-C16:0) + 2 NADP+ in the cytosol. Fatty acid synthase  n C160 (EC 2.3.1.85), encoded by k79_317_33. MetaNetX MNXR99396.
- 3 H+ + Hexadecanoate (n-C16:0) + Malonyl CoA + 2 NADPH → CO2 + CoA + H2O + 2 NADP+ + Octadecanoate (n-C18:0) in the cytosol. Fatty acid synthase  n C180 (EC 2.3.1.85), encoded by k79_317_33. MetaNetX MNXR99402.
- ATP + 9 CoA + 8 FAD + 8 H2O + 8 NAD+ + Octadecanoate (n-C18:0) → 9 Acetyl-CoA + AMP + 8 FADH2 + 8 H+ + 8 NADH + Diphosphate in the cytosol. Fatty acid oxidation (octadecanoate), no gene assigned. MetaNetX MNXR99259.
- 4 H+ + Hexadecanoate (n-C16:0) + Malonyl CoA + 3 NADPH + O2 → CO2 + CoA + 3 H2O + 3 NADP+ + Octadecenoate (n-C18:1) in the cytosol. Fatty acid synthase  n C181, encoded by k79_317_33. MetaNetX MNXR99406.
- 4 H+ + Malonyl CoA + 3 NADPH + O2 + Tetradecanoate (n-C14:0) → CO2 + CoA + 3 H2O + Hexadecenoate (n-C16:1) + 3 NADP+ in the cytosol. Fatty acid synthase  n C161, encoded by k79_317_33. MetaNetX MNXR99400.
- ATP + 8 CoA + 6 FAD + 7 H2O + Hexadecenoate (n-C16:1) + 7 NAD+ → 8 Acetyl-CoA + AMP + 6 FADH2 + 7 H+ + 7 NADH + Diphosphate in the cytosol. FAO11, no gene assigned. MetaNetX MNXR99247.
- ATP + CoA + Dodecanoate (n-C12:0) → AMP + Dodecanoyl-CoA (n-C12:0CoA) + Diphosphate in the cytosol. Long-Chain-Fatty-Acid Coenzyme A Ligase, encoded by k79_142_6 or k79_227_24 or k79_237_3 or k79_41_43.
- H2O + Pentanoyl-CoA → CoA + H+ + Pentanoate in the cytosol. Fatty acid CoA thioesterase  pentanoate, no gene assigned.
- ATP + CoA + Pentanoate → AMP + Diphosphate + Pentanoyl-CoA in the cytosol. Fatty acid  CoA ligase  pentanoate, encoded by k79_227_24.
- H2O + Nonanoyl CoA → CoA + H+ + Nonanoate in the cytosol. Fatty acid CoA thioesterase  nonanoate, no gene assigned.
- ATP + CoA + Nonanoate → AMP + Nonanoyl CoA + Diphosphate in the cytosol. Fatty acid  CoA ligase  nonanoic acid, encoded by k79_227_24.

Genes: k79_142_6, k79_227_24, k79_237_3, k79_384_13, k79_41_43, k79_382_28, k79_317_33, k79_339_41, k79_225_28, k79_377_33, k79_377_34